One subsystem of Gut microbiome atlas model msp_0738, a genome-scale metabolic model of Prevotella sp. UBA2874 (metagenomic species pangenome msp_0738): 45 reactions.
The model file names no subsystems; reactions are grouped by the subsystem or pathway that their identifiers have in BiGG, VMH, KEGG or MetaCyc, so a group may be only a fragment of its pathway.

1. Acetyl-CoA:carbon-dioxide ligase (ADP-forming), EC 6.4.1.2
   ATP + Acetyl-CoA + H2CO3 <-> ADP + Phosphate + H+ + Malonyl-CoA  (cytosol)

2. malonyl-ACP:[acyl-carrier-protein] transferase, EC 2.3.1.0, 2.3.1.39, 2.3.1.85, 2.3.1.86
   Malonyl-CoA + ACP <-> CoA + Malonyl-acyl-carrierprotein-  (cytosol)

3. Octanoyl-[acyl-carrier protein]:malonyl-[acyl-carrier-protein], EC 2.3.1.41, 2.3.1.85, 2.3.1.86, 2.3.1.179, 2.3.1.180
   H+ + Octanoyl-ACP + Malonyl-acyl-carrierprotein- -> CO2 + 3-oxodecanoyl-acp + ACP  (cytosol)

4. (3R)-3-Hydroxydecanoyl-[acyl-carrier-protein]:NADP+ oxidoreductase, EC 1.1.1.100, 2.3.1.85, 2.3.1.86
   NADPH + H+ + 3-oxodecanoyl-acp -> NADP + (R)-3-Hydroxydecanoyl-[acyl-carrier protein]  (cytosol)

5. (3R)-3-Hydroxybutanoyl-[acyl-carrier-protein] hydro-lyase, EC 2.3.1.85, 2.3.1.86, 4.2.1.58, 4.2.1.60, 4.2.1.61
   (R)-3-Hydroxydecanoyl-[acyl-carrier protein] <-> H2O + (2E)-Decenoyl-[acp]  (cytosol)

6. Decanoyl-[acyl-carrier protein]:malonyl-CoA, EC 1.3.1.9, 2.3.1.86
   NADH + H+ + (2E)-Decenoyl-[acp] -> NAD + Decanoyl-ACP  (cytosol)

7. Decanoyl-[acyl-carrier protein]:malonyl-[acyl-carrier-protein], EC 2.3.1.41, 2.3.1.85, 2.3.1.86, 2.3.1.179, 2.3.1.180
   H+ + Decanoyl-ACP + Malonyl-acyl-carrierprotein- -> CO2 + 3-oxododecanoyl-acp + ACP  (cytosol)

8. (3R)-3-Hydroxydodecanoyl-[acyl-carrier-protein]:NADP+ oxidoreductase, EC 1.1.1.100, 2.3.1.85, 2.3.1.86
   NADPH + H+ + 3-oxododecanoyl-acp -> NADP + D-3-Hydroxydodecanoyl-[acp]  (cytosol)

9. (3R)-3-Hydroxybutanoyl-[acyl-carrier-protein] hydro-lyase, EC 2.3.1.85, 2.3.1.86, 4.2.1.58, 4.2.1.60, 4.2.1.61
   D-3-Hydroxydodecanoyl-[acp] <-> H2O + (2E)-Dodecenoyl-[acp]  (cytosol)

10. Dodecanoyl-[acyl-carrier protein]:malonyl-CoA, EC 1.3.1.9, 2.3.1.86
   NADH + H+ + (2E)-Dodecenoyl-[acp] -> NAD + Dodecanoyl-ACP  (cytosol)

11. dodecanoyl-[acyl-carrier-protein]:malonyl-[acyl-carrier-protein], EC 2.3.1.41, 2.3.1.85, 2.3.1.86, 2.3.1.179, 2.3.1.180
   H+ + Dodecanoyl-ACP + Malonyl-acyl-carrierprotein- -> CO2 + 3-oxotetradecanoyl-acp + ACP  (cytosol)

12. (3R)-3-Hydroxytetradecanoyl-[acyl-carrier-protein]:NADP+, EC 1.1.1.100, 2.3.1.85, 2.3.1.86
   NADPH + H+ + 3-oxotetradecanoyl-acp -> NADP + HMA  (cytosol)

13. (3R)-3-Hydroxypalmitoyl-[acyl-carrier-protein] hydro-lyase, EC 2.3.1.85, 2.3.1.86, 4.2.1.61
   HMA <-> H2O + (2E)-Tetradecenoyl-[acp]  (cytosol)

14. Tetradecanoyl-[acyl-carrier protein]:malonyl-CoA, EC 1.3.1.9, 2.3.1.86
   NADH + H+ + (2E)-Tetradecenoyl-[acp] -> NAD + Myristoyl-ACP  (cytosol)

15. Tetradecanoyl-[acyl-carrier protein]:malonyl-[acyl-carrier-protein], EC 2.3.1.41, 2.3.1.85, 2.3.1.86, 2.3.1.179, 2.3.1.180
   H+ + Myristoyl-ACP + Malonyl-acyl-carrierprotein- -> CO2 + 3-oxohexadecanoyl-acp + ACP  (cytosol)

16. (3R)-3-Hydroxypalmitoyl-[acyl-carrier-protein]:NADP+ oxidoreductase, EC 1.1.1.100, 2.3.1.85, 2.3.1.86
   NADPH + H+ + 3-oxohexadecanoyl-acp -> NADP + R-3-hydroxypalmitoyl-acyl-carrierprotein-  (cytosol)

17. (3R)-3-Hydroxypalmitoyl-[acyl-carrier-protein] hydro-lyase, EC 2.3.1.85, 2.3.1.86, 4.2.1.61
   R-3-hydroxypalmitoyl-acyl-carrierprotein- <-> H2O + (2E)-Hexadecenoyl-[acp]  (cytosol)

18. Hexadecanoyl-[acyl-carrier protein]:malonyl-CoA, EC 1.3.1.9, 2.3.1.86
   NADH + H+ + (2E)-Hexadecenoyl-[acp] -> NAD + hexadecanoyl-acp  (cytosol)

19. Hexadecanoyl-[acyl-carrier protein:malonyl-CoA, EC 1.3.1.10, 2.3.1.85
   NADPH + H+ + (2E)-Hexadecenoyl-[acp] -> NADP + hexadecanoyl-acp  (cytosol)

20. Tetradecanoyl-[acyl-carrier protein]:malonyl-CoA, EC 1.3.1.10, 2.3.1.85
   NADPH + H+ + (2E)-Tetradecenoyl-[acp] -> NADP + Myristoyl-ACP  (cytosol)

21. Dodecanoyl-[acyl-carrier-protein] hydrolase, EC 3.1.2.21, 3.1.2.14
   H2O + Dodecanoyl-ACP -> H+ + ddca + ACP  (cytosol)

22. Dodecanoyl-[acyl-carrier protein]: malonyl-CoA, EC 1.3.1.10, 2.3.1.85
   NADPH + H+ + (2E)-Dodecenoyl-[acp] -> NADP + Dodecanoyl-ACP  (cytosol)

23. fatty-acyl-ACP hydrolase, EC 3.1.2.14, 3.1.2.-
   H2O + Decanoyl-ACP -> H+ + Decanoate + ACP  (cytosol)

24. Decanoyl-[acyl-carrier protein]:malonyl-CoA, EC 1.3.1.10, 2.3.1.85
   NADPH + H+ + (2E)-Decenoyl-[acp] -> NADP + Decanoyl-ACP  (cytosol)

25. butyryl-[acyl-carrier protein]:malonyl-[acyl-carrier-protein], EC 2.3.1.41, 2.3.1.85, 2.3.1.86, 2.3.1.179, 2.3.1.180
   H+ + Butyryl-ACP + Malonyl-acyl-carrierprotein- -> CO2 + 3-Oxohexanoyl-[acp] + ACP  (cytosol)

26. (3R)-3-Hydroxyhexanoyl-[acyl-carrier-protein]:NADP+ oxidoreductase, EC 1.1.1.100, 2.3.1.85, 2.3.1.86
   NADPH + H+ + 3-Oxohexanoyl-[acp] -> NADP + D-3-Hydroxyhexanoyl-[acp]  (cytosol)

27. (3R)-3-Hydroxybutanoyl-[acyl-carrier-protein] hydro-lyase, EC 2.3.1.85, 2.3.1.86, 4.2.1.58
   D-3-Hydroxyhexanoyl-[acp] <-> H2O + (2E)-Hexenoyl-[acp]  (cytosol)

28. Hexanoyl-[acyl-carrier protein]:malonyl-CoA, EC 1.3.1.9, 2.3.1.86
   NADH + H+ + (2E)-Hexenoyl-[acp] -> NAD + Hexanoyl-ACP  (cytosol)

29. hexanoyl-[acyl-carrier protein]:malonyl-[acyl-carrier-protein], EC 2.3.1.41, 2.3.1.85, 2.3.1.86, 2.3.1.179, 2.3.1.180
   H+ + Hexanoyl-ACP + Malonyl-acyl-carrierprotein- -> CO2 + 3-oxooctanoyl-acp + ACP  (cytosol)

30. (3R)-3-Hydroxyoctanoyl-[acyl-carrier-protein]:NADP+ oxidoreductase, EC 1.1.1.100, 2.3.1.85, 2.3.1.86
   NADPH + H+ + 3-oxooctanoyl-acp -> NADP + (R)-3-Hydroxyoctanoyl-[acyl-carrier protein]  (cytosol)

31. (3R)-3-Hydroxybutanoyl-[acyl-carrier-protein] hydro-lyase, EC 2.3.1.85, 2.3.1.86, 4.2.1.58, 4.2.1.59, 4.2.1.61
   (R)-3-Hydroxyoctanoyl-[acyl-carrier protein] <-> H2O + (2E)-Octenoyl-[acp]  (cytosol)

32. Octanoyl-[acyl-carrier protein]:malonyl-CoA, EC 1.3.1.9, 2.3.1.86
   NADH + H+ + (2E)-Octenoyl-[acp] -> NAD + Octanoyl-ACP  (cytosol)

33. fatty-acyl-ACP hydrolase, EC 3.1.2.14, 3.1.2.-
   H2O + Octanoyl-ACP -> H+ + octanoate + ACP  (cytosol)

34. Octanoyl-[acyl-carrier protein]:malonyl-CoA, EC 1.3.1.10, 2.3.1.85
   NADPH + H+ + (2E)-Octenoyl-[acp] -> NADP + Octanoyl-ACP  (cytosol)

35. Hexanoyl-[acyl-carrier protein]:oxoacyl- and enoyl-reducing and, EC 1.3.1.10, 2.3.1.85
   NADPH + H+ + (2E)-Hexenoyl-[acp] -> NADP + Hexanoyl-ACP  (cytosol)

36. Acyl-[acyl-carrier-protein]:malonyl-[acyl-carrier-protein], EC 2.3.1.41, 2.3.1.85, 2.3.1.86, 2.3.1.179, 2.3.1.180
   H+ + Malonyl-acyl-carrierprotein- + Acetyl-ACP -> CO2 + Acetoacetyl-ACP + ACP  (cytosol)

37. (3R)-3-Hydroxybutanoyl-[acyl-carrier protein]:NADP+ oxidoreductase, EC 1.1.1.100, 2.3.1.85, 2.3.1.86
   NADP + (R)-3-Hydroxybutanoyl-[acyl-carrier protein] <-> NADPH + H+ + Acetoacetyl-ACP  (cytosol)

38. Palmitate:CoA ligase (AMP-forming), EC 6.2.1.3
   ATP + CoA + H+ + Palmitate -> PPi + AMP + Palmitoyl-CoA  (cytosol)

39. (3R)-3-Hydroxybutanoyl-[acyl-carrier-protein] hydro-lyase, EC 4.2.1.58
   (R)-3-Hydroxybutanoyl-[acyl-carrier protein] <-> H2O + But-2-enoyl-[acyl-carrier protein]  (cytosol)

40. Butyryl-[acyl-carrier protein]:malonyl-CoA, EC 1.3.1.9, 2.3.1.86
   NADH + H+ + But-2-enoyl-[acyl-carrier protein] -> NAD + Butyryl-ACP  (cytosol)

41. Butyryl-[acyl-carrier protein]:malonyl-CoA, EC 1.3.1.10
   NADPH + H+ + But-2-enoyl-[acyl-carrier protein] -> NADP + Butyryl-ACP  (cytosol)

42. Oleoyl-[acyl-carrier-protein] hydrolase, EC 3.1.2.14
   H2O + Octadecenoyl-ACP -> H+ + Oleate + ACP  (cytosol)

43. 3oxoacyl-acp reductase (c18:0), EC 1.1.1.100
   NADPH + H+ + 3-Oxostearoyl-[acp] -> NADP + 3-Hydroxystearoyl-[acp]  (cytosol)

44. rxn07579, EC 1.3.1.-
   NADH + H+ + (2E)-Octadecenoyl-[acp] -> NAD + Stearoyl-[acyl-carrier protein]  (cytosol)

45. fatty-acyl-ACP hydrolase, EC 3.1.2.14
   H2O + Octadecanoyl-ACP -> H+ + ocdca + ACP  (cytosol)

Subsystem: Fatty acid biosynthesis